A KEGG organism pathway
Organism: Allobosea sp. 685 (Prokaryotes > Bacteria > Alphaproteobacteria > Allobosea)
Projected from a reference pathway through KEGG orthologs, so not all of it need apply to this organism.
Only part of this genome's gene assignments is listed here.

Reaction sequence 1:
(1) (S)-Malate <=> Pyruvate + CO2. (S)-Malate + NADP+ <=> Pyruvate + CO2 + NADPH + H+ (R00216, EC 1.1.1.40). Catalysed by malate dehydrogenase (oxaloacetate-decarboxylating)(NADP+): RMR04_21515.
(2) Pyruvate <=> Phosphoenolpyruvate. ATP + Pyruvate + Orthophosphate <=> AMP + Phosphoenolpyruvate + Diphosphate (R00206, EC 2.7.9.1). Catalysed by pyruvate, orthophosphate dikinase: ppdK (RMR04_22675).

Further reactions:
  Pyruvate + Thiamin diphosphate => 2-(alpha-Hydroxyethyl)thiamine diphosphate. Pyruvate + Thiamin diphosphate <=> 2-(alpha-Hydroxyethyl)thiamine diphosphate + CO2 (R00014, EC 1.2.4.1). Catalysed by pyruvate dehydrogenase E1 component subunit alpha: pdhA (RMR04_14640); pyruvate dehydrogenase E1 component: mdeB (RMR04_00610).
  2-(alpha-Hydroxyethyl)thiamine diphosphate + Enzyme N6-(lipoyl)lysine <=> [Dihydrolipoyllysine-residue acetyltransferase] S-acetyldihydrolipoyllysine + Thiamin diphosphate (R03270, EC 1.2.4.1). Catalysed by pyruvate dehydrogenase E1 component subunit alpha: pdhA; pyruvate dehydrogenase E1 component: mdeB.
  Enzyme N6-(dihydrolipoyl)lysine <=> Enzyme N6-(lipoyl)lysine. Enzyme N6-(dihydrolipoyl)lysine + NAD+ <=> Enzyme N6-(lipoyl)lysine + NADH + H+ (R07618, EC 1.8.1.4). Catalysed by dihydrolipoyl dehydrogenase: lpdA (RMR04_00620), lpdA (RMR04_01280), lpdA (RMR04_01540), lpdA (RMR04_14625).
  Oxaloacetate <=> (S)-Malate. (S)-Malate + NAD+ <=> Oxaloacetate + NADH + H+ (R00342, EC 1.1.1.37). Catalysed by malate dehydrogenase: mdh (RMR04_01250).
  Phosphoenolpyruvate => Pyruvate. ATP + Pyruvate <=> ADP + Phosphoenolpyruvate (R00200, EC 2.7.1.40). Catalysed by pyruvate kinase: pyk (RMR04_02970).
  Acetate <=> Acetyl adenylate. ATP + Acetate <=> Diphosphate + Acetyl adenylate (R00316, EC 6.2.1.1). Catalysed by acetyl-CoA synthetase: acs (RMR04_02420).
  Acetyl adenylate <=> Acetyl-CoA. Acetyl adenylate + CoA <=> AMP + Acetyl-CoA (R00236, EC 6.2.1.1). Catalysed by acetyl-CoA synthetase: acs.
  Acetyl-CoA => (S)-Malate. (S)-Malate + CoA <=> Acetyl-CoA + H2O + Glyoxylate (R00472, EC 2.3.3.9). Catalysed by malate synthase: aceB (RMR04_06430).
  Acetyl-CoA => Malonyl-CoA. ATP + Acetyl-CoA + HCO3- <=> ADP + Orthophosphate + Malonyl-CoA (R00742, EC 6.4.1.2). Catalysed by acetyl-CoA carboxylase, biotin carboxylase subunit: accC (RMR04_14890), accC (RMR04_15320); acetyl-CoA carboxylase carboxyl transferase subunit beta: accD (RMR04_29410); acetyl-CoA carboxylase biotin carboxyl carrier protein: accB (RMR04_14885), accB (RMR04_15325).
  Acetyl-CoA <=> Acetate. Acetyl-CoA + Propanoate <=> Acetate + Propanoyl-CoA (R00928, EC 2.8.3.1). Catalysed by propionate CoA-transferase: RMR04_12585.
  Phosphoenolpyruvate => Pyruvate. Nucleoside triphosphate + Pyruvate <=> NDP + Phosphoenolpyruvate (R02320, EC 2.7.1.40). Catalysed by pyruvate kinase: pyk.
  (S)-Malate <=> Fumarate. (S)-Malate <=> Fumarate + H2O (R01082, EC 4.2.1.2). Catalysed by fumarate hydratase, class I: RMR04_25320; fumarate hydratase, class II: fumC (RMR04_09110).
  (S)-Malate <=> Oxaloacetate. (S)-Malate + FAD <=> Oxaloacetate + FADH2 (R01257, EC 1.1.5.4). Catalysed by malate dehydrogenase (quinone): mqo (RMR04_09545).
  (S)-Lactate => Pyruvate. (S)-Lactate + 2 Ferricytochrome c <=> Pyruvate + 2 Ferrocytochrome c + 2 H+ (R00196, EC 1.1.2.3). Catalysed by L-lactate dehydrogenase (cytochrome): RMR04_08705, RMR04_30080.
  Acetaldehyde <=> Acetate. Acetaldehyde + NAD+ + H2O <=> Acetate + NADH + H+ (R00710, EC 1.2.1.3). Catalysed by aldehyde dehydrogenase (NAD+): RMR04_27945, RMR04_28265.

Name of this pathway: Pyruvate metabolism - Allobosea sp. 685
KEGG pathway bose00620
Class: Metabolism > Carbohydrate metabolism

Modules complete in this genome:
  CAM (Crassulacean acid metabolism), light (M00169)
